A KEGG organism pathway
Organism: Xanthomonas campestris pv. campestris 8004 (Prokaryotes > Bacteria > other Gammaproteobacteria > Xanthomonas)
The steps and any description are KEGG's general ones. This genome's genes are matched to them by orthology.

## Reactions
  Palmitoyl-CoA => Hexadecanoic acid. Palmitoyl-CoA + H2O <=> CoA + Hexadecanoic acid (R01274, EC 3.1.2.2, 3.1.2.20, 3.1.2.-). Catalysed by acyl-CoA thioesterase I: XC_3453; acyl-CoA thioesterase II: XC_3097.
  Stearoyl-CoA => Oleoyl-CoA. Stearoyl-CoA + 2 Ferrocytochrome b5 + Oxygen + 2 H+ <=> Oleoyl-CoA + 2 Ferricytochrome b5 + 2 H2O (R02222, EC 1.14.19.1). Catalysed by stearoyl-CoA desaturase (Delta-9 desaturase): XC_2907, XC_0171.
  Links Stearoyl-CoA and Oleoyl-CoA. Stearoyl-CoA + NADPH + H+ + Oxygen <=> Oleoyl-CoA + NADP+ + 2 H2O (R12048, EC 1.14.19.-). Catalysed by NADPH-dependent stearoyl-CoA 9-desaturase: XC_3964; stearoyl-CoA 9-desaturase NADPH oxidoreductase: XC_3965.
  Palmitoyl-CoA => Palmitoleoyl-CoA. Palmitoyl-CoA + 2 Ferrocytochrome b5 + Oxygen + 2 H+ <=> Palmitoleoyl-CoA + 2 Ferricytochrome b5 + 2 H2O (R12173, EC 1.14.19.1). Catalysed by stearoyl-CoA desaturase (Delta-9 desaturase): XC_2907, XC_0171.

Name of this pathway: Biosynthesis of unsaturated fatty acids - Xanthomonas campestris pv. campestris 8004
KEGG pathway xcb01040
Class: Metabolism > Lipid metabolism
